Cholesterol metabolism in Escherichia coli P0302293 10
Subsystem of AGORA2 Escherichia coli P0302293 10, a genome-scale metabolic model of Escherichia coli P0302293 10, version 2.01. It holds 4 reactions and 3 genes.

reaction | equation | compartment | EC | gene rule | PMID
DMATT: Dimethylallyltranstransferase | Dimethylallyl diphosphate + Isopentenyl diphosphate => Geranyl diphosphate + Diphosphate | cytosol | 2.5.1.1 | unknown gene and ECP030229310_RS19930 and unknown gene and ECP030229310_RS04825 | -
GRTT: Geranyltranstransferase | Geranyl diphosphate + Isopentenyl diphosphate => Farnesyl diphosphate + Diphosphate | cytosol | 2.5.1.10 | unknown gene and ECP030229310_RS19930 and unknown gene and ECP030229310_RS04825 | -
FRTT: Farnesyltranstransferase | Farnesyl diphosphate + Isopentenyl diphosphate => 2-trans,6-trans,10-trans-geranylgeranyl diphosphate(3-) + Diphosphate | cytosol | 2.5.1.29 | ECP030229310_RS19930 | -
FT: Farnesyltranstransferase (Trans, Trans, Cis-Geranylgeranyl Diphosphate-Generating) | Farnesyl diphosphate + Isopentenyl diphosphate => Diphosphate + trans,trans,cis-Geranylgeranyl diphosphate | cytosol | 2.5.1.- | ECP030229310_RS03575 | -